Pathway: Phosphotransferase system (PTS) - Escherichia coli O157:H7 Xuzhou21 (EHEC)
KEGG pathway elx02060
Organism: Escherichia coli O157:H7 Xuzhou21 (EHEC) (Prokaryotes > Bacteria > Enterobacteria > Escherichia)
Genes are placed on KEGG's reference pathway by orthology. The organism may not use every step.
Class: Environmental Information Processing > Membrane transport

Interactions and regulation (reference wiring, genes placed by orthology):
- CDCO157_3053 [ptsI] activates CDCO157_3052 [ptsH]/CDCO157_4091 [ptsH] by phosphorylation.
- CDCO157_3052 [ptsH]/CDCO157_4091 [ptsH] activates the complex of CDCO157_3054 [crr] + CDCO157_1414 [ptsG], CDCO157_0691 [nagE], the complex of CDCO157_2162 [malX] + CDCO157_3054 [crr], the complex of CDCO157_3331 [ascF] + CDCO157_3054 [crr], the complex of CDCO157_4903 [treB] + CDCO157_3054 [crr], the complex of murP + CDCO157_3054 [crr], the complex of CDCO157_2277 [celB] + CDCO157_2278 [celA] + CDCO157_2276 [celC], cmtB/CDCO157_3559 [mtlA]/CDCO157_4212 [mtlA], the complex of CDCO157_2363 [manZ] + CDCO157_2362 [manY] + CDCO157_2361 [manX], the complex of CDCO157_4682A [sorM] + CDCO157_4683 [sorA] + CDCO157_4684 [sorB] + CDCO157_4685 [sorF], the complex of CDCO157_3752 [agaV] + CDCO157_3754 [agaE] + CDCO157_3753 [agaW] + CDCO157_3755 [agaF], the complex of CDCO157_3759 [agaB] + CDCO157_3755 [agaF] + CDCO157_3760 [agaD], CDCO157_3320 [srlB], the complex of CDCO157_2673 [gatB]/CDCO157_4088 [gatB] + CDCO157_2672 [gatC]/CDCO157_4089 [gatC] + CDCO157_2674 [gatA]/CDCO157_4087 [gatA] and the complex of ulaA + CDCO157_4857 [ulaC] + CDCO157_0917 [ulaB]/CDCO157_4856 [ulaB] by phosphorylation.
- The complex of CDCO157_3054 [crr] + CDCO157_1414 [ptsG] is linked to D-Glucose 6-phosphate (relation type not given).
- The complex of CDCO157_2363 [manZ] + CDCO157_2362 [manY] + CDCO157_2361 [manX] is linked to D-Mannose 6-phosphate (relation type not given).
- CDCO157_0691 [nagE] is linked to N-Acetyl-D-glucosamine 6-phosphate (relation type not given).
- The complex of CDCO157_2162 [malX] + CDCO157_3054 [crr] is linked to Maltose 6'-phosphate/D-Glucose 6-phosphate (relation type not given).
- The complex of CDCO157_4682A [sorM] + CDCO157_4683 [sorA] + CDCO157_4684 [sorB] + CDCO157_4685 [sorF] is linked to Sorbose 1-phosphate (relation type not given).
- The complex of CDCO157_3331 [ascF] + CDCO157_3054 [crr] is linked to Arbutin 6-phosphate/Salicin 6-phosphate/6-Phospho-beta-D-glucosyl-(1,4)-D-glucose (relation type not given).
- The complex of CDCO157_3759 [agaB] + CDCO157_3755 [agaF] + CDCO157_3760 [agaD] is linked to D-Galactosamine 6-phosphate (relation type not given).
- The complex of CDCO157_3752 [agaV] + CDCO157_3754 [agaE] + CDCO157_3753 [agaW] + CDCO157_3755 [agaF] is linked to N-Acetyl-D-galactosamine 6-phosphate (relation type not given).
- The complex of murP + CDCO157_3054 [crr] is linked to N-Acetylmuramic acid 6-phosphate (relation type not given).
- The complex of CDCO157_4903 [treB] + CDCO157_3054 [crr] is linked to alpha,alpha'-Trehalose 6-phosphate (relation type not given).
- The complex of CDCO157_2673 [gatB]/CDCO157_4088 [gatB] + CDCO157_2672 [gatC]/CDCO157_4089 [gatC] + CDCO157_2674 [gatA]/CDCO157_4087 [gatA] is linked to Galactitol 1-phosphate (relation type not given).
- CDCO157_3320 [srlB] is linked to Sorbitol 6-phosphate (relation type not given).
- cmtB/CDCO157_3559 [mtlA]/CDCO157_4212 [mtlA] is linked to D-Mannitol 1-phosphate (relation type not given).
- The complex of ulaA + CDCO157_4857 [ulaC] + CDCO157_0917 [ulaB]/CDCO157_4856 [ulaB] is linked to L-Ascorbate 6-phosphate (relation type not given).
- The complex of CDCO157_2277 [celB] + CDCO157_2278 [celA] + CDCO157_2276 [celC] is linked to N,N'-Diacetylchitobiose 6'-phosphate/6-Phospho-beta-D-glucosyl-(1,4)-D-glucose (relation type not given).
- CDCO157_3053 [ptsI] activates CDCO157_2824 [fruB]/CDCO157_3052 [ptsH]/CDCO157_4091 [ptsH] by phosphorylation.
- CDCO157_2824 [fruB]/CDCO157_3052 [ptsH]/CDCO157_4091 [ptsH] activates CDCO157_2822 [fruA] by phosphorylation.
- D-Glucose is linked to the complex of CDCO157_3054 [crr] + CDCO157_1414 [ptsG] (relation type not given).
- D-Mannose is linked to the complex of CDCO157_2363 [manZ] + CDCO157_2362 [manY] + CDCO157_2361 [manX] (relation type not given).
- fruK is linked to beta-D-Fructose 1,6-bisphosphate (relation type not given).
- N-Acetyl-D-glucosamine is linked to CDCO157_0691 [nagE] (relation type not given).
- Maltose/D-Glucose is linked to the complex of CDCO157_2162 [malX] + CDCO157_3054 [crr] (relation type not given).
- Sorbose is linked to the complex of CDCO157_4682A [sorM] + CDCO157_4683 [sorA] + CDCO157_4684 [sorB] + CDCO157_4685 [sorF] (relation type not given).
- CDCO157_3441 [ptsP] activates CDCO157_3826 [ptsO] by phosphorylation.
- CDCO157_3826 [ptsO] activates CDCO157_3824 [ptsN] by phosphorylation.
- Arbutin/Salicin/Cellobiose is linked to the complex of CDCO157_3331 [ascF] + CDCO157_3054 [crr] (relation type not given).
- N-Acetyl-D-galactosamine is linked to the complex of CDCO157_3752 [agaV] + CDCO157_3754 [agaE] + CDCO157_3753 [agaW] + CDCO157_3755 [agaF] (relation type not given).
- D-Galactosamine is linked to the complex of CDCO157_3759 [agaB] + CDCO157_3755 [agaF] + CDCO157_3760 [agaD] (relation type not given).
- Nitrogen is linked to CDCO157_3824 [ptsN] (relation type not given).
- alpha,alpha-Trehalose is linked to the complex of CDCO157_4903 [treB] + CDCO157_3054 [crr] (relation type not given).
- N-Acetylmuramate is linked to the complex of murP + CDCO157_3054 [crr] (relation type not given).
- D-Sorbitol is linked to CDCO157_3320 [srlB] (relation type not given).
- Galactitol is linked to the complex of CDCO157_2673 [gatB]/CDCO157_4088 [gatB] + CDCO157_2672 [gatC]/CDCO157_4089 [gatC] + CDCO157_2674 [gatA]/CDCO157_4087 [gatA] (relation type not given).
- Mannitol is linked to cmtB/CDCO157_3559 [mtlA]/CDCO157_4212 [mtlA] (relation type not given).
- Ascorbate is linked to the complex of ulaA + CDCO157_4857 [ulaC] + CDCO157_0917 [ulaB]/CDCO157_4856 [ulaB] (relation type not given).
- Cellobiose/Chitobiose is linked to the complex of CDCO157_2277 [celB] + CDCO157_2278 [celA] + CDCO157_2276 [celC] (relation type not given).

Genes:
- CDCO157_3053: phosphoenolpyruvate-protein phosphotransferase [K08483; EC 2.7.3.9]
- CDCO157_3052: phosphohistidinoprotein-hexose phosphotransferase component of PTS system (Hpr) [K02784]
- CDCO157_4091: phosphotransferase system HPr enzyme [K02784]
- CDCO157_3054: glucose-specific PTS system component [K02777; EC 2.7.1.-]
- CDCO157_1414: glucose-specific PTS system IIBC components [K02779; EC 2.7.1.199]
- CDCO157_0691: N-acetyl glucosamine specific PTS system components IIABC [K02804; EC 2.7.1.193]
- CDCO157_2162: bifunctional maltose and glucose-specific PTS system components IICB [K02791; EC 2.7.1.199, 2.7.1.208]
- CDCO157_3331: cellobiose/arbutin/salicin-specific PTS system components IIBC [K02753; EC 2.7.1.-]
- CDCO157_4359: PTS system arbutin-like IIC component [K02750; EC 2.7.1.208, 2.7.1.-]
- CDCO157_4903: trehalose(maltose)-specific PTS system components IIBC [K02819; EC 2.7.1.201]
- murP (CDCO157_3065): N-acetylmuramic acid phosphotransfer permease [K11192; EC 2.7.1.192]
- cmtB (CDCO157_3560): putative mannitol phosphotransferase subunit EIIA [K02798; EC 2.7.1.197]
- CDCO157_3559: mannitol-specific PTS system enzyme II component [K02800; EC 2.7.1.197]
- CDCO157_4212: mannitol-specific PTS system enzyme IIABC components [K02800; EC 2.7.1.197]
- CDCO157_2276: N,N'-diacetylchitobiose-specific PTS system transporter subunit IIA [K02759; EC 2.7.1.196, 2.7.1.205]
- CDCO157_2278: N,N'-diacetylchitobiose-specific PTS system transporter subunit IIB [K02760; EC 2.7.1.196, 2.7.1.205]
- CDCO157_2277: N,N'-diacetylchitobiose-specific PTS system transporter subunit IIC [K02761]
- CDCO157_2361: PTS system, mannose-specific IIAB component [K02794; EC 2.7.1.191]
- CDCO157_2362: mannose-specific PTS enzyme IIC [K02795]
- CDCO157_2363: mannose-specific PTS system protein IID [K02796]
- CDCO157_4685: sorbose-permease PTS system IIA component [K02812; EC 2.7.1.206]
- CDCO157_4684: sorbose-permease PTS system IIB component [K02813; EC 2.7.1.206]
- CDCO157_4683: sorbose-permease PTS system IIC component [K02814]
- CDCO157_4682A: sorbose permease IID component [K02815]
- CDCO157_3755: N-acetyl-galactosamine/galactosamine PTS system enzyme IIA component [K02744; EC 2.7.1.-]
- CDCO157_3752: N-acetylgalactosamine-specific PTS system transporter subunit IIB [K02745; EC 2.7.1.-]
- CDCO157_3753: N-acetylgalactosamine-specific PTS system enzyme IIC component [K02746]
- CDCO157_3754: N-acetylgalactosamine-specific PTS system enzyme IID component [K02747]
- CDCO157_3759: N-acetylgalactosamine-specific PTS system transporter subunit IIB [K10984; EC 2.7.1.-]
- CDCO157_3760: N-acetylgalactosamine-specific PTS system transporter subunit IID [K10986]
- CDCO157_3320: glucitol/sorbitol-specific PTS system component IIA [K02781; EC 2.7.1.198]
- CDCO157_2674: galactitol-specific PTS system component IIA [K02773; EC 2.7.1.200]
- CDCO157_4087: putative phosphotransferase system enzyme IIA [K02773; EC 2.7.1.200]
- CDCO157_2673: galactitol-specific PTS system component IIB [K02774; EC 2.7.1.200]
- CDCO157_4088: putative phosphotransferase system enzyme IIB [K02774; EC 2.7.1.200]
- CDCO157_2672: PTS system galactitol-specific enzyme IIC [K02775]
- CDCO157_4089: putative phosphotransferase system enzyme IIC [K02775]
- CDCO157_4857: L-ascorbate-specific enzyme IIA component of PTS [K02821; EC 2.7.1.194]
- CDCO157_0917: putative PTS system enzyme IIB [K02822; EC 2.7.1.194]
- CDCO157_4856: L-ascorbate-specific enzyme IIB component of PTS [K02822; EC 2.7.1.194]
- ulaA (CDCO157_0916): ascorbate-specific PTS system enzyme IIC [K03475]
- ulaA (CDCO157_4855): ascorbate-specific PTS system enzyme IIC [K03475]
- CDCO157_2824: bifunctional fructose-specific PTS IIA/HPr protein [K11183; EC 2.7.1.202]
- CDCO157_2822: fructose-specific PTS system IIBC component [K02770; EC 2.7.1.202]
- fruK (CDCO157_2823): 1-phosphofructokinase [K00882; EC 2.7.1.56]
- CDCO157_3441: fused phosphoenolpyruvate-protein phosphotransferase PtsP/GAF domain protein [K08484; EC 2.7.3.9]
- CDCO157_3826: phosphohistidinoprotein-hexose phosphotransferase component of N-regulated PTS system (Npr) [K08485]
- CDCO157_3824: PTS IIA-like nitrogen-regulatory protein PtsN [K02806; EC 2.7.1.-]
